SRR9275485.asm1 (Gibbons-Lab/2021_microbiome_course_data): Alanine and Aspartate Metabolism
Organism: an organism or community that the file does not name
9 reactions and 15 genes.
The model file names no subsystems; reactions are grouped by the subsystem or pathway that their identifiers have in BiGG, VMH, KEGG or MetaCyc, so a group may be only a fragment of its pathway.

1. Alanine racemase, EC 5.1.1.1
   L-Alanine <=> D-Alanine  (cytosol)
   Genes: k141_100_24 or k141_164_75
   Rhea 20249, 20250; KEGG R00401; MetaNetX MNXR95693

2. L-alanine transaminase, EC 2.6.1.2
   2-Oxoglutarate + L-Alanine <=> L-Glutamate + Pyruvate  (cytosol)
   Genes: k141_100_169 or k141_100_21 or k141_124_21 or k141_43_30
   Rhea 19453, 19454; KEGG R00258; MetaNetX MNXR95698

3. Aspartate transaminase, EC 2.6.1.1
   2-Oxoglutarate + L-Aspartate <=> L-Glutamate + Oxaloacetate  (cytosol)
   Genes: k141_100_21 or k141_103_51 or k141_124_21 or k141_43_30
   Rhea 21824, 21825; KEGG R00355; MetaNetX MNXR96079

4. L-asparaginase, EC 3.5.1.1, 3.5.1.38, 3.5.5.4
   L-Asparagine + H2O => L-Aspartate + Ammonium  (periplasm)
   Genes: k141_85_62 or k141_9_27
   Rhea 21016, 21017; KEGG R00485; MetaNetX MNXR96056

5. L-asparaginase, EC 3.5.1.1, 3.5.1.38, 3.5.5.4
   L-Asparagine + H2O => L-Aspartate + Ammonium  (cytosol)
   Genes: k141_156_17 or k141_5_5 or k141_85_62 or k141_9_27
   Rhea 21016, 21017; KEGG R00485; MetaNetX MNXR96056

6. Asparagine synthase (glutamine-hydrolysing), EC 6.3.5.4
   L-Aspartate + ATP + L-Glutamine + H2O => AMP + L-Asparagine + L-Glutamate + H+ + Diphosphate  (cytosol)
   Genes: k141_100_173 or k141_5_5
   Rhea 12228, 12229; KEGG R00578; MetaNetX MNXR96059

7. Asparagine synthetase, EC 6.3.1.1, 6.3.5.4
   L-Aspartate + ATP + Ammonium => AMP + L-Asparagine + H+ + Diphosphate  (cytosol)
   Genes: k141_100_173 or k141_118_29 or k141_85_62
   Rhea 11372, 11373; KEGG R00483; MetaNetX MNXR96060

8. L-aspartate oxidase, EC 1.4.3.16, 1.4.3.2
   L-Aspartate + H2O + O2 => Hydrogen peroxide + Ammonium + Oxaloacetate  (cytosol)
   Genes: k141_135_299
   Rhea 19025, 19026; KEGG R00357; MetaNetX MNXR96088

9. L-aspartase, EC 4.3.1.1
   L-Aspartate => Fumarate + Ammonium  (cytosol)
   Genes: k141_100_36
   Rhea 16601, 16602; KEGG R00490; MetaNetX MNXR96099